One subsystem of PlantCoreMetabolism v2.0.0 (cropsinsilico/tissue-specific-FBA-models), a genome-scale metabolic model of an organism or community that the file does not name: 3 reactions.

1. CHORISMATEMUT-RXN:Chorismate mutase, EC 5.4.99.5
   Chorismate → Prephenate  (plastid)

2. PREPHENATEDEHYDROG-RXN:Prephenate dehydrogenase, EC 1.3.1.12
   Prephenate + NAD → NADH + CARBON-DIOXIDE + 0.82 P-HYDROXY-PHENYLPYRUVATE + 0.18 P-HYDROXY-PHENYLPYRUVATE  (plastid)

3. TYROSINE-AMINOTRANSFERASE-RXN:Aromatic amino acid transferase, EC 2.6.1.57
   L-Glutamate + 0.18 P-HYDROXY-PHENYLPYRUVATE + 0.82 P-HYDROXY-PHENYLPYRUVATE ⇌ 2-KETOGLUTARATE + L-Tyrosine  (plastid)

Subsystem: tyrosinebiosynthesisI